One subsystem of Path2Models BMID000000142832, a genome-scale metabolic model of Cyanobacterium aponinum (strain PCC 10605): 16 reactions and 18 genes.
The model assigns no subsystems; reactions are grouped by the KEGG pathway of their KEGG reaction, so a group may be only a fragment of its pathway. Arrows are two-way because the pipeline did not curate directions.

1. isocitrate hydro-lyase (cis-aconitate-forming), EC 4.2.1.3
   H2O + cis-aconitate(3-) ⇌ isocitrate(3-)  (intracellular)
   Genes: Cyan10605_1642

2. citrate hydro-lyase (cis-aconitate-forming), EC 4.2.1.3, 4.2.1.4
   H2O + cis-aconitate(3-) ⇌ citrate  (intracellular)
   Genes: Cyan10605_1642

3. acetyl-CoA:oxaloacetate C-acetyltransferase (thioester-hydrolysing), EC 2.3.3.1, 2.3.3.3, 4.1.3.7
   H2O + acetyl-CoA(4-) + oxaloacetate ⇌ H(+) + CoA + citrate  (intracellular)
   Genes: Cyan10605_0126

4. L-Glutamate:ammonia ligase (ADP-forming), EC 6.3.1.2
   H(+) + L-glutamine zwitterion + ADP + phosphate ⇌ NH4(+) + ATP + L-glutamate  (intracellular)
   Genes: Cyan10605_1849 or Cyan10605_2505

5. glycine synthase, EC 1.4.4.2, 1.8.1.4, 2.1.2.10
   glycine + (6S)-5,6,7,8-tetrahydrofolate + NAD(+) ⇌ NADH(2-) + CO(2) + NH4(+) + (6R)-5,10-methylenetetrahydrofolate  (intracellular)
   Genes: Cyan10605_3478 or Cyan10605_0590

6. 5,10-Methylenetetrahydrofolate:glycine hydroxymethyltransferase, EC 2.1.2.1
   (6R)-5,10-methylenetetrahydrofolate + H2O + glycine ⇌ L-serine + (6S)-5,6,7,8-tetrahydrofolate  (intracellular)
   Genes: Cyan10605_3185 or Cyan10605_0590

7. L-Serine:glyoxylate aminotransferase, EC 2.6.1.45
   L-serine + glyoxylate ⇌ glycine + 3-hydroxypyruvate  (intracellular)
   Genes: Cyan10605_3185

8. 10-Formyltetrahydrofolate amidohydrolase, EC 3.5.1.10
   H2O + 10-formyltetrahydrofolate(2-) ⇌ H(+) + formate + (6S)-5,6,7,8-tetrahydrofolate  (intracellular)
   Genes: Cyan10605_2178

9. Glycolate:NAD+ oxidoreductase, EC 1.1.1.26, 1.1.1.29, 1.1.1.79
   H(+) + NADH(2-) + glyoxylate ⇌ glycolate + NAD(+)  (intracellular)
   Genes: Cyan10605_0015 or Cyan10605_3405

10. Glycolate:oxygen 2-oxidoreductase, EC 1.1.3.-, 1.1.3.15
   hydrogen peroxide + glyoxylate ⇌ glycolate + dioxygen  (intracellular)
   Genes: Cyan10605_0015 or Cyan10605_3405

11. 2-Phosphoglycolate phosphohydrolase, EC 3.1.3.18
   H2O + 2-phosphonatoglycolate(3-) ⇌ glycolate + phosphate  (intracellular)
   Genes: Cyan10605_1264 or Cyan10605_1616 or Cyan10605_3524

12. glycolate:NADP+ oxidoreductase, EC 1.1.1.26, 1.1.1.79
   H(+) + NADPH + glyoxylate ⇌ glycolate + NADP(+)  (intracellular)
   Genes: Cyan10605_0015 or Cyan10605_3405

13. glycolate:acceptor 2-oxidoreductase, EC 1.1.99.14
   AH2 + glyoxylate ⇌ glycolate + an oxidized electron acceptor  (intracellular)
   Genes: Cyan10605_0015 or Cyan10605_3405

14. D-Ribulose 1,5-bisphosphate oxygenase, EC 4.1.1.-, 4.1.1.39
   2 H(+) + 3-phospho-D-glycerate + 2-phosphonatoglycolate(3-) ⇌ D-ribulose 1,5-bisphosphate(4-) + dioxygen  (intracellular)
   Genes: Cyan10605_0642 or Cyan10605_0644 or Cyan10605_0229

15. ATP:(R)-glycerate 3-phosphotransferase, EC 2.7.1.31
   H(+) + 3-phospho-D-glycerate + ADP ⇌ D-glycerate + ATP  (intracellular)
   Genes: Cyan10605_0699

16. 4-hydroxy-2-oxoglutarate glyoxylate-lyase (pyruvate-forming), EC 4.1.1.3, 4.1.2.14, 4.1.3.16
   pyruvate + glyoxylate ⇌ 4-hydroxy-2-oxoglutarate(2-)  (intracellular)
   Genes: Cyan10605_0563

Genes: Cyan10605_1642, Cyan10605_0126, Cyan10605_1849, Cyan10605_2505, Cyan10605_0699, Cyan10605_3185, Cyan10605_0590, Cyan10605_0563, Cyan10605_2178, Cyan10605_0015, Cyan10605_3405, Cyan10605_0642, Cyan10605_0644, Cyan10605_0229, Cyan10605_1264, Cyan10605_1616, Cyan10605_3524, Cyan10605_3478

Subsystem: Glyoxylate and dicarboxylate metabolism